L-threonine degradation III (to methylglyoxal) in an organism or community that the file does not name
Subsystem of SRR22360824_bin.10 (ParkinsonLab/Chicken_microbiome), a genome-scale metabolic model of an organism or community that the file does not name. It holds 5 reactions and 2 genes.

- NAD + L-Threonine -> H+ + NADH + L-2-Amino-acetoacetate in the cytosol. L-Threonine:NAD+ oxidoreductase (EC 1.1.1.103), encoded by k141_84490_4782_3652.
- H2O + O2 + Tyramine -> H2O2 + NH3 + 4-Hydroxyphenylacetaldehyde in the cytosol. Tyramine:oxygen oxidoreductase(deaminating)(flavin-containing) (EC 1.4.3.21, 1.4.3.4, 1.4.3.9), encoded by k141_72028_1426_272.
- H2O + O2 + Aminoacetone -> H2O2 + NH3 + 2-Oxopropanal in the cytosol. Aminoacetone:oxygen oxidoreductase(deaminating)(flavin-containing) (EC 1.4.3.21, 1.4.3.4, 1.4.3.9), encoded by k141_72028_1426_272.
- H2O + O2 + Phenethylamine -> H2O2 + NH3 + alpha-Tolualdehyde in the cytosol. Phenethylamine:oxygen oxidoreductase (deaminating) (EC 1.4.3.21, 1.4.3.4, 1.4.3.9), encoded by k141_72028_1426_272.
- H2O + O2 + Dopamine -> H2O2 + NH3 + Protocatechuatealdehyde in the cytosol. 4-(2-Aminoethyl)-1,2-benzenediol:oxygen oxidoreductase(deaminating)(flavin-containing) (EC 1.4.3.21, 1.4.3.4, 1.4.3.9), encoded by k141_72028_1426_272.

Genes: k141_84490_4782_3652, k141_72028_1426_272